One subsystem of Coproplasma_avistercoris_corn_gapFilled_adapted (ParkinsonLab/Chicken_microbiome), a genome-scale metabolic model of an organism or community that the file does not name: 5 reactions and 1 gene.

- H2O + GTP => 2 H+ + Formate + 7,8-Dihydroneopterin 3'-triphosphate in the cytosol. GTP 7,8-8,9-dihydrolase (EC 3.5.4.16), encoded by k141_535_1816_1322.
- H2O + Formamidopyrimidine nucleoside triphosphate <=> H+ + Formate + 2,5-Diaminopyrimidine nucleoside triphosphate in the cytosol. formamidopyrimidine nucleoside triphosphate amidohydrolase (EC 3.5.4.16), encoded by k141_535_1816_1322.
- 2,5-Diaminopyrimidine nucleoside triphosphate <=> 2,5-Diamino-6-(5'-triphosphoryl-3',4'-trihydroxy-2'-oxopentyl)- amino-4-oxopyrimidine in the cytosol. 2,5-Diaminopyrimidine nucleoside triphosphate mutase (EC 3.5.4.16), encoded by k141_535_1816_1322.
- 2,5-Diamino-6-(5'-triphosphoryl-3',4'-trihydroxy-2'-oxopentyl)- amino-4-oxopyrimidine => H2O + 7,8-Dihydroneopterin 3'-triphosphate in the cytosol. 2-Amino-4-hydroxy-6-(erythro-1,2,3-trihydroxypropyl) dihydropteridine triphosphate hydrolase (EC 3.5.4.16), encoded by k141_535_1816_1322.
- H2O + GTP => H+ + Formamidopyrimidine nucleoside triphosphate in the cytosol. GTP 8,9-hydrolase (EC 3.5.4.16), encoded by k141_535_1816_1322.

Subsystem: tetrahydromonapterin biosynthesis